A KEGG organism pathway
Organism: Cellulomonas sp. PSBB021 (Prokaryotes > Bacteria > Actinomycetota > Cellulomonas)
Projected from a reference pathway through KEGG orthologs, so not all of it need apply to this organism.

Reaction sequence 1:
1) Acetyl-CoA <=> Acetyl phosphate. Acetyl-CoA + Orthophosphate <=> CoA + Acetyl phosphate (R00230, EC 2.3.1.8). Catalysed by phosphate acetyltransferase: CBP52_09030.
2) Acetyl phosphate <=> Acetate. ATP + Acetate <=> ADP + Acetyl phosphate (R00315, EC 2.7.2.1). Catalysed by acetate kinase: CBP52_09035.

Further reactions:
L-Alanine <=> Pyruvate. L-Alanine + NAD+ + H2O <=> Pyruvate + Ammonia + NADH + H+ (R00396, EC 1.4.1.1). Catalysed by alanine dehydrogenase: CBP52_04060.

This pathway is Taurine and hypotaurine metabolism - Cellulomonas sp. PSBB021.
KEGG pathway cez00430
Class: Metabolism > Metabolism of other amino acids

Modules complete in this genome:
Phosphate acetyltransferase-acetate kinase pathway, acetyl-CoA => acetate (M00579)
